1946528.0 (lanl/friendlyNets): Valine, leucine and isoleucine biosynthesis
Organism: Fibrobacter sp. UBA1765
12 reactions and 9 genes.
The model file names no subsystems; reactions are grouped by the subsystem or pathway that their identifiers have in BiGG, VMH, KEGG or MetaCyc, so a group may be only a fragment of its pathway.

1. acetyl-CoA:3-methyl-2-oxobutanoate C-acetyltransferase (thioester-hydrolysing, carboxymethyl-forming) (rxn00902_c0), EC 2.3.3.13, 4.1.3.12
   H2O + Acetyl-CoA + 3-Methyl-2-oxobutanoate → 2-Isopropylmalate + CoA + H+  (cytosol)
   Genes: MCR5028793.1

2. 2-Isopropylmalate hydro-lyase (rxn02789_c0), EC 4.2.1.33
   2-Isopropylmalate ⇌ H2O + 2-Isopropylmaleate  (cytosol)
   Genes: (MCR5028847.1 and MCR5028846.1) or MCR5028846.1 or MCR5028847.1

3. 3-Isopropylmalate hydro-lyase (rxn02811_c0), EC 4.2.1.33
   3-Isopropylmalate ⇌ 2-Isopropylmaleate + H2O  (cytosol)
   Genes: (MCR5028847.1 and MCR5028846.1) or MCR5028846.1 or MCR5028847.1

4. (R)-2,3-Dihydroxy-3-methylpentanoate:NADP+ oxidoreductase (isomerizing) (rxn03435_c0), EC 1.1.1.86
   2,3-Dihydroxy-3-methylvalerate + NADP ⇌ (R)-3-Hydroxy-3-methyl-2-oxopentanoate + NADPH + H+  (cytosol)
   Genes: MCR5029075.1

5. 3-Isopropylmalate:NAD+ oxidoreductase (rxn03062_c0), EC 1.1.1.85
   NAD + 3-Isopropylmalate ⇌ 2-isopropyl-3-oxosuccinate + NADH + H+  (cytosol)
   Genes: MCR5029519.1

6. 2-Oxo-4-methyl-3-carboxypentanoate decarboxylation (rxn01208_c0)
   H+ + 2-isopropyl-3-oxosuccinate → CO2 + 4MOP  (cytosol)

7. (R)-2,3-Dihydroxy-3-methylpentanoate hydro-lyase (rxn03437_c0), EC 4.2.1.9
   2,3-Dihydroxy-3-methylvalerate → H2O + 3MOP  (cytosol)
   Genes: MCR5029099.1

8. (2R,3S)-3-methylmalate:NAD+ oxidoreductase (rxn00735_c0), EC 1.1.1.85
   NADH + CO2 + 2-Oxobutyrate ⇌ D-erythro-3-Methylmalate + NAD  (cytosol)
   Genes: MCR5029519.1

9. (R)-2,3-Dihydroxy-3-methylbutanoate:NADP+ oxidoreductase (isomerizing) (rxn03068_c0), EC 1.1.1.86
   NADP + 2,3-Dihydroxy-isovalerate ⇌ 2-Oxo-3-hydroxyisovalerate + NADPH + H+  (cytosol)
   Genes: MCR5029075.1

10. rxn05109 (rxn05109_c0), EC 2.3.1.182
   H2O + Pyruvate + Acetyl-CoA → D-Citramalate + CoA + H+  (cytosol)
   Genes: MCR5028631.1

11. pyruvate:2-oxobutanoate acetaldehydetransferase (decarboxylating) (rxn08043_c0), EC 2.2.1.6
   Pyruvate + H+ + 2-Oxobutyrate → 2-Aceto-2-hydroxybutanoate + CO2  (cytosol)
   Genes: MCR5028615.1 or MCR5028614.1

12. (S)-2-Aceto-2-hydroxybutanoate:NADP+ oxidoreductase (isomerizing) (rxn03436_c0), EC 1.1.1.86, 5.4.99.3
   2-Aceto-2-hydroxybutanoate → (R)-3-Hydroxy-3-methyl-2-oxopentanoate  (cytosol)

Genes: MCR5028793.1, MCR5029075.1, MCR5028847.1, MCR5028846.1, MCR5029519.1, MCR5029099.1, MCR5028631.1, MCR5028615.1, MCR5028614.1